Gut microbiome atlas model msp_0083: Methane metabolism
Organism: Parabacteroides johnsonii (metagenomic species pangenome msp_0083)
8 reactions.
The model file names no subsystems; reactions are grouped by the subsystem or pathway that their identifiers have in BiGG, VMH, KEGG or MetaCyc, so a group may be only a fragment of its pathway.

1. S-Formylglutathione hydrolase, EC 3.1.2.12
   H2O + S-Formylglutathione => GSH + Formate + H+  (cytosol)

2. Formate:NADP+ oxidoreductase, EC 1.2.1.43
   NADP + Formate => NADPH + CO2  (cytosol)

3. rxn07849, EC 1.2.99.5
   H2O + Formylmethanofuran <=> Formate + Methanofuran  (cytosol)

4. (R)-2-phospho-3-sulfolactate phosphohydrolase, EC 3.1.3.71
   H2O + (2R)-Phosphosulfolactate => Phosphate + H+ + (2R)-3-Sulfolactate  (cytosol)

5. Hydrogen:(acceptor) oxidoreductase, EC 1.12.98.1
   Coenzyme F420 + H2 => Reduced coenzyme F420  (cytosol)

6. ATP:D-fructose-6-phosphate 1-phosphotransferase, EC 2.7.1.11
   ATP + D-fructose-6-phosphate => ADP + D-fructose-1,6-bisphosphate  (cytosol)

7. D-Fructose-1,6-bisphosphate 1-phosphohydrolase, EC 3.1.3.11
   H2O + D-fructose-1,6-bisphosphate => Phosphate + H+ + D-fructose-6-phosphate  (cytosol)

8. D-Fructose-1,6-bisphosphate D-glyceraldehyde-3-phosphate-lyase, EC 4.1.2.13
   D-fructose-1,6-bisphosphate <=> Glycerone-phosphate + Glyceraldehyde3-phosphate  (cytosol)